One subsystem of Published model iJN678, a genome-scale metabolic model of Synechocystis sp. PCC 6803: 2 reactions and 3 genes.
The model file names no subsystems; reactions are grouped by the subsystem or pathway that their identifiers have in BiGG, VMH, KEGG or MetaCyc, so a group may be only a fragment of its pathway.

reaction | equation | compartment | EC | gene rule | PMID
precorrin-8X methylmutase | H+ + Precorrin 8 -> Hydrogenobyrinate | cytosplasm | 5.4.99.61 | sll0794 or sll0916 or slr1467 | -
Precorrin 5 <=> Precorrin 6X | S-Adenosyl-L-methionine + H2O + Precorrin 5 -> Acetate + S-Adenosyl-L-homocysteine + H+ + Precorrin 6A | cytosplasm | 2.1.1.152 | - | -

Subsystem: Cofactor biosynthesis: Vitamin B12